# Sulfur metabolism - Enterobacter roggenkampii 35734
KEGG pathway ecls00920
Organism: Enterobacter roggenkampii 35734 (Prokaryotes > Bacteria > Enterobacteria > Enterobacter)
Derived from the reference map by orthology, which does not show that the pathway is active here.
Only part of this genome's gene assignments is listed here.
Class: Metabolism > Energy metabolism

Assimilatory sulfate reduction, sulfate => H2S (module M00176, complete in this genome)
Step 1: Sulfate <=> Adenylyl sulfate. ATP + Sulfate <=> Diphosphate + Adenylyl sulfate (R00529, EC 2.7.7.4). Catalysed by sulfate adenylyltransferase subunit 1: cysN (LI67_019040).
Step 2: Adenylyl sulfate => 3'-Phosphoadenylyl sulfate. ATP + Adenylyl sulfate <=> ADP + 3'-Phosphoadenylyl sulfate (R00509, EC 2.7.1.25). Catalysed by adenylylsulfate kinase: LI67_019035.
Step 3: 3'-Phosphoadenylyl sulfate => Sulfite. Reaction R02021.
Step 4: Sulfite <=> Hydrogen sulfide. Hydrogen sulfide + 3 NADP+ + 3 H2O <=> Sulfite + 3 NADPH + 3 H+ (R00858, EC 1.8.1.2). Catalysed by sulfite reductase (NADPH) flavoprotein alpha-component: cysJ (LI67_019070).

Cysteine biosynthesis, serine => cysteine (module M00021, complete in this genome)
Step 1: L-Serine => O-Acetyl-L-serine. L-Serine + Acetyl-CoA <=> O-Acetyl-L-serine + CoA (R00586, EC 2.3.1.30). Catalysed by serine O-acetyltransferase: cysE (LI67_001580).
Step 2: O-Acetyl-L-serine + Hydrogen sulfide => L-Cysteine. O-Acetyl-L-serine + Hydrogen sulfide <=> L-Cysteine + Acetate (R00897, EC 2.5.1.47). Catalysed by cysteine synthase: LI67_005990, LI67_017310.

Further reactions
  3'-Phosphoadenylyl sulfate => Adenylyl sulfate. 3'-Phosphoadenylyl sulfate + H2O <=> Adenylyl sulfate + Orthophosphate (R00508, EC 3.1.3.7). Catalysed by 3'(2'), 5'-bisphosphate nucleotidase: LI67_003320.
  O-Succinyl-L-homoserine + Hydrogen sulfide => Succinate + L-Homocysteine. O-Succinyl-L-homoserine + Hydrogen sulfide <=> L-Homocysteine + Succinate (R01288, EC 2.5.1.48). Catalysed by cystathionine gamma-synthase: LI67_023800.
  Thiosulfate => Sulfite. Thiosulfate + Cyanide ion <=> Sulfite + Thiocyanate (R01931, EC 2.8.1.1). Catalysed by thiosulfate/3-mercaptopyruvate sulfurtransferase: sseA (LI67_017910); thiosulfate sulfurtransferase: glpE (LI67_022625).
  L-Homoserine => O-Succinyl-L-homoserine. Succinyl-CoA + L-Homoserine <=> CoA + O-Succinyl-L-homoserine (R01777, EC 2.3.1.46). Catalysed by homoserine O-succinyltransferase/O-acetyltransferase: LI67_002100.
  Taurine => Sulfite. Taurine + 2-Oxoglutarate + Oxygen <=> Sulfite + Aminoacetaldehyde + Succinate + CO2 (R05320, EC 1.14.11.17). Catalysed by taurine dioxygenase: tauD (LI67_005595).
  Alkanesulfonate => Sulfite. Alkanesulfonate + Reduced FMN + Oxygen <=> Aldehyde + FMN + Sulfite + H2O (R07210, EC 1.14.14.5). Catalysed by FMN reductase: LI67_008810.
  Methanesulfonic acid => Sulfite. Methanesulfonic acid + Reduced FMN + Oxygen <=> FMN + Sulfite + H2O + Formaldehyde (R10206, EC 1.14.14.34, 1.14.14.5). Catalysed by FMN reductase: LI67_008810.

Other genes on the map
  cysW (LI67_017345): sulfate/thiosulfate transport system permease protein [K02047]
  LI67_017355: thiosulfate transporter subunit [K02048]
  tauB (LI67_005585): taurine transport system ATP-binding protein [K10831; EC 7.6.2.7]
  tauA (LI67_005580): taurine transport system substrate-binding protein [K15551]
  ssuC (LI67_008795): sulfonate transport system permease protein [K15554]
  ssuB (LI67_008790): sulfonate transport system ATP-binding protein [K15555; EC 7.6.2.14]

Modules complete in this genome
  Cysteine biosynthesis, serine => cysteine (M00021)
  Assimilatory sulfate reduction, sulfate => H2S (M00176)
